Pathway: Microbial metabolism in diverse environments - Xanthomonas sontii (part 1 of 2)
KEGG pathway xso01120
Organism: Xanthomonas sontii (Prokaryotes > Bacteria > other Gammaproteobacteria > Xanthomonas)
Derived from the reference map by orthology, which does not show that the pathway is active here.
Only part of this genome's gene assignments is listed here.
Class: Pathway map

Pentose phosphate pathway (Pentose phosphate cycle) (module M00004, complete in this genome)
Step 1: beta-D-Glucose 6-phosphate <=> D-Glucono-1,5-lactone 6-phosphate. beta-D-Glucose 6-phosphate + NADP+ <=> D-Glucono-1,5-lactone 6-phosphate + NADPH + H+ (R02736, EC 1.1.1.363, 1.1.1.49). Catalysed by glucose-6-phosphate 1-dehydrogenase: zwf (RAB70_02290), zwf (RAB70_15690). Alternatively: beta-D-Glucose 6-phosphate + NAD+ <=> D-Glucono-1,5-lactone 6-phosphate + NADH + H+ (R10907, EC 1.1.1.363). Catalysed by glucose-6-phosphate 1-dehydrogenase: zwf.
Step 2: D-Glucono-1,5-lactone 6-phosphate <=> 6-Phospho-D-gluconate. D-Glucono-1,5-lactone 6-phosphate + H2O <=> 6-Phospho-D-gluconate (R02035, EC 3.1.1.31). Catalysed by 6-phosphogluconolactonase: pgl (RAB70_15700).
Step 3: 6-Phospho-D-gluconate <=> D-Ribulose 5-phosphate. 6-Phospho-D-gluconate + NADP+ <=> D-Ribulose 5-phosphate + CO2 + NADPH + H+ (R01528, EC 1.1.1.44). Catalysed by 6-phosphogluconate dehydrogenase: gnd (RAB70_07555). Alternatively: 6-Phospho-D-gluconate + NAD+ <=> D-Ribulose 5-phosphate + CO2 + NADH + H+ (R10221, EC 1.1.1.343). Catalysed by 6-phosphogluconate dehydrogenase: gnd.
Step 4: D-Ribulose 5-phosphate <=> D-Xylulose 5-phosphate (R01529, EC 5.1.3.1). Catalysed by ribulose-phosphate 3-epimerase: rpe (RAB70_01770).
Step 5: From the product of step 3: D-Ribulose 5-phosphate <=> D-Ribose 5-phosphate. D-Ribose 5-phosphate <=> D-Ribulose 5-phosphate (R01056, EC 5.3.1.6). Catalysed by ribose 5-phosphate isomerase A: rpiA (RAB70_08305).
Step 6: D-Ribose 5-phosphate + D-Xylulose 5-phosphate <=> Sedoheptulose 7-phosphate + D-Glyceraldehyde 3-phosphate. Sedoheptulose 7-phosphate + D-Glyceraldehyde 3-phosphate <=> D-Ribose 5-phosphate + D-Xylulose 5-phosphate (R01641, EC 2.2.1.1). Catalysed by transketolase: tkt (RAB70_08560).
Step 7: Sedoheptulose 7-phosphate + D-Glyceraldehyde 3-phosphate <=> D-Erythrose 4-phosphate + D-Fructose 6-phosphate (R08575, EC 2.2.1.2). Catalysed by transaldolase: tal (RAB70_20430).
Step 8: D-Erythrose 4-phosphate + D-Xylulose 5-phosphate <=> D-Fructose 6-phosphate + D-Glyceraldehyde 3-phosphate. D-Fructose 6-phosphate + D-Glyceraldehyde 3-phosphate <=> D-Erythrose 4-phosphate + D-Xylulose 5-phosphate (R01067, EC 2.2.1.1). Catalysed by transketolase: tkt.
Step 9: D-Fructose 6-phosphate <=> alpha-D-Glucose 6-phosphate. alpha-D-Glucose 6-phosphate <=> D-Fructose 6-phosphate (R13199, EC 5.3.1.9). Catalysed by glucose-6-phosphate isomerase: pgi (RAB70_14820).
Step 10: alpha-D-Glucose 6-phosphate <=> beta-D-Glucose 6-phosphate (R02739, EC 5.3.1.9). Catalysed by glucose-6-phosphate isomerase: pgi.

Benzoate degradation, benzoate => catechol / methylbenzoate => methylcatechol (module M00551, complete in this genome)
Step 1: Benzoate <=> (1R,6S)-1,6-Dihydroxycyclohexa-2,4-diene-1-carboxylate. Benzoate + NADH + H+ + Oxygen <=> (1R,6S)-1,6-Dihydroxycyclohexa-2,4-diene-1-carboxylate + NAD+ (R05621, EC 1.14.12.10). Catalysed by benzoate/toluate 1,2-dioxygenase subunit beta: benB (RAB70_00665); benzoate/toluate 1,2-dioxygenase reductase component: benC (RAB70_00660).
Step 2: (1R,6S)-1,6-Dihydroxycyclohexa-2,4-diene-1-carboxylate <=> Catechol. Reaction R00813.
Step 3: New starting compound: Toluate <=> cis-1,2-Dihydroxy-4-methylcyclohexa-3,5-diene-1-carboxylate. Toluate + Oxygen + NADH + H+ <=> cis-1,2-Dihydroxy-4-methylcyclohexa-3,5-diene-1-carboxylate + NAD+ (R05290, EC 1.14.12.-). Catalysed by benzoate/toluate 1,2-dioxygenase subunit beta: benB; benzoate/toluate 1,2-dioxygenase reductase component: benC.
Step 4: cis-1,2-Dihydroxy-4-methylcyclohexa-3,5-diene-1-carboxylate <=> 4-Methylcatechol. Reaction R05292.
Step 5: New starting compound: o-Toluate <=> 1,2-Dihydroxy-6-methylcyclohexa-3,5-dienecarboxylate. o-Toluate + Oxygen + NADH + H+ <=> 1,2-Dihydroxy-6-methylcyclohexa-3,5-dienecarboxylate + NAD+ (R05428, EC 1.14.12.-). Catalysed by benzoate/toluate 1,2-dioxygenase subunit beta: benB; benzoate/toluate 1,2-dioxygenase reductase component: benC.
Step 6: 1,2-Dihydroxy-6-methylcyclohexa-3,5-dienecarboxylate <=> 2,3-Dihydroxytoluene. Reaction R05314.
Step 7: New starting compound: m-Methylbenzoate <=> 1,6-Dihydroxy-5-methylcyclohexa-2,4-dienecarboxylate. m-Methylbenzoate + NADH + Oxygen + H+ <=> 1,6-Dihydroxy-5-methylcyclohexa-2,4-dienecarboxylate + NAD+ (R05665, EC 1.14.12.-). Catalysed by benzoate/toluate 1,2-dioxygenase subunit beta: benB; benzoate/toluate 1,2-dioxygenase reductase component: benC.
Step 8: 1,6-Dihydroxy-5-methylcyclohexa-2,4-dienecarboxylate <=> 2,3-Dihydroxytoluene. Reaction R05309.

Assimilatory sulfate reduction, sulfate => H2S (module M00176, complete in this genome)
Step 1: Sulfate <=> Adenylyl sulfate. ATP + Sulfate <=> Diphosphate + Adenylyl sulfate (R00529, EC 2.7.7.4). Catalysed by bifunctional enzyme CysN/CysC: cysN (RAB70_08855); sulfate adenylyltransferase subunit 2: cysD (RAB70_08850).
Step 2: Adenylyl sulfate <=> 3'-Phosphoadenylyl sulfate. ATP + Adenylyl sulfate <=> ADP + 3'-Phosphoadenylyl sulfate (R00509, EC 2.7.1.25). Catalysed by bifunctional enzyme CysN/CysC: cysN.
Step 3: 3'-Phosphoadenylyl sulfate <=> Sulfite. Reaction R02021.
Step 4: Sulfite <=> Hydrogen sulfide. Hydrogen sulfide + 3 NADP+ + 3 H2O <=> Sulfite + 3 NADPH + 3 H+ (R00858, EC 1.8.1.2). Catalysed by sulfite reductase (NADPH) hemoprotein beta-component: cysI (RAB70_08840).

Catechol ortho-cleavage, catechol => 3-oxoadipate (module M00568, complete in this genome)
Step 1: Catechol <=> cis,cis-Muconate. Catechol + Oxygen <=> cis,cis-Muconate (R00817, EC 1.13.11.1). Catalysed by catechol 1,2-dioxygenase: catA (RAB70_00675).
Step 2: cis,cis-Muconate <=> (S)-5-Oxo-2,5-dihydrofuran-2-acetate. Reaction R06989.
Step 3: (S)-5-Oxo-2,5-dihydrofuran-2-acetate <=> 2-Oxo-2,3-dihydrofuran-5-acetate (R06990, EC 5.3.3.4). Catalysed by muconolactone D-isomerase: catC (RAB70_00680).
Step 4: 2-Oxo-2,3-dihydrofuran-5-acetate <=> 3-Oxoadipate. 2-Oxo-2,3-dihydrofuran-5-acetate + H2O <=> 3-Oxoadipate (R02991, EC 3.1.1.24). Catalysed by 3-oxoadipate enol-lactonase: pcaD (RAB70_04815).

Reductive pentose phosphate cycle (Calvin cycle) (module M00165, partly present)
Step 1: CO2 + D-Ribulose 1,5-bisphosphate <=> 3-Phospho-D-glycerate. Reaction R00024.
Step 2: 3-Phospho-D-glycerate <=> 3-Phospho-D-glyceroyl phosphate. Reaction R01512.
Step 3: 3-Phospho-D-glyceroyl phosphate <=> D-Glyceraldehyde 3-phosphate. D-Glyceraldehyde 3-phosphate + Orthophosphate + NAD+ <=> 3-Phospho-D-glyceroyl phosphate + NADH + H+ (R01061, EC 1.2.1.12). Catalysed by glyceraldehyde 3-phosphate dehydrogenase (phosphorylating): gap (RAB70_08690).
Step 4: D-Glyceraldehyde 3-phosphate <=> Glycerone phosphate (R01015, EC 5.3.1.1). Catalysed by triosephosphate isomerase (TIM): tpiA (RAB70_17075).
Step 5: D-Glyceraldehyde 3-phosphate + Glycerone phosphate <=> D-Fructose 1,6-bisphosphate. Reaction R01068.
Step 6: D-Fructose 1,6-bisphosphate <=> D-Fructose 6-phosphate. Reaction R00762.
Step 7: D-Fructose 6-phosphate + D-Glyceraldehyde 3-phosphate <=> D-Erythrose 4-phosphate + D-Xylulose 5-phosphate. Reaction R01067 (tkt), as in step 8 of module M00004.
Step 8: D-Erythrose 4-phosphate + Glycerone phosphate <=> Sedoheptulose 1,7-bisphosphate. Reaction R01829.
Step 9: From the product of step 7: D-Erythrose 4-phosphate + D-Fructose 6-phosphate <=> Sedoheptulose 7-phosphate + D-Glyceraldehyde 3-phosphate. Reaction R08575 (tal), as in step 7 of module M00004.
Step 10: From the product of step 8: Sedoheptulose 1,7-bisphosphate <=> Sedoheptulose 7-phosphate. Reaction R01845.
Step 11: Sedoheptulose 7-phosphate + D-Glyceraldehyde 3-phosphate <=> D-Ribose 5-phosphate + D-Xylulose 5-phosphate. Reaction R01641 (tkt), as in step 6 of module M00004.
Step 12: D-Ribose 5-phosphate <=> D-Ribulose 5-phosphate. Reaction R01056 (rpiA), as in step 5 of module M00004.
Step 13: From the product of step 11: D-Xylulose 5-phosphate <=> D-Ribulose 5-phosphate. Reaction R01529 (rpe), as in step 4 of module M00004.
Step 14: D-Ribulose 5-phosphate <=> D-Ribulose 1,5-bisphosphate. Reaction R01523.

Further reactions
* Acetyl-CoA <=> Malonyl-CoA. ATP + Acetyl-CoA + HCO3- <=> ADP + Orthophosphate + Malonyl-CoA (R00742, EC 6.4.1.2). Catalysed by acetyl-CoA carboxylase, biotin carboxylase subunit: accC (RAB70_01445); acetyl-CoA carboxylase carboxyl transferase subunit alpha: RAB70_10610; acetyl-CoA carboxylase carboxyl transferase subunit beta: accD (RAB70_17115); acetyl-CoA carboxylase biotin carboxyl carrier protein: accB (RAB70_01435).
* 3-Hydroxypropionyl-CoA <=> Propenoyl-CoA. 3-Hydroxypropionyl-CoA <=> Propenoyl-CoA + H2O (R03045, EC 4.2.1.17). Catalysed by 3-hydroxyacyl-CoA dehydrogenase / enoyl-CoA hydratase / 3-hydroxybutyryl-CoA epimerase: RAB70_18450.
* Succinate <=> Fumarate. Quinone + Succinate <=> Hydroquinone + Fumarate (R02164, EC 1.3.5.1). Catalysed by succinate dehydrogenase flavoprotein subunit: sdhA (RAB70_15660); succinate dehydrogenase iron-sulfur subunit: RAB70_15655; succinate dehydrogenase cytochrome b subunit: sdhC (RAB70_15670); succinate dehydrogenase membrane anchor subunit: sdhD (RAB70_15665).
* Crotonoyl-CoA <=> (S)-3-Hydroxybutanoyl-CoA. (S)-3-Hydroxybutanoyl-CoA <=> Crotonoyl-CoA + H2O (R03026, EC 4.2.1.17). Catalysed by 3-hydroxyacyl-CoA dehydrogenase / enoyl-CoA hydratase / 3-hydroxybutyryl-CoA epimerase: RAB70_18450.
* (S)-3-Hydroxybutanoyl-CoA <=> Acetoacetyl-CoA. (S)-3-Hydroxybutanoyl-CoA + NAD+ <=> Acetoacetyl-CoA + NADH + H+ (R01975, EC 1.1.1.35). Catalysed by 3-hydroxyacyl-CoA dehydrogenase / enoyl-CoA hydratase / 3-hydroxybutyryl-CoA epimerase: RAB70_18450.
* Acetoacetyl-CoA <=> Acetyl-CoA. 2 Acetyl-CoA <=> CoA + Acetoacetyl-CoA (R00238, EC 2.3.1.16). Catalysed by acetyl-CoA acyltransferase: RAB70_13045.
* Phosphoenolpyruvate <=> Oxaloacetate. Orthophosphate + Oxaloacetate <=> H2O + Phosphoenolpyruvate + CO2 (R00345, EC 4.1.1.31). Catalysed by phosphoenolpyruvate carboxylase: ppc (RAB70_20810).
* Succinate <=> Succinyl-CoA. ATP + Succinate + CoA <=> ADP + Orthophosphate + Succinyl-CoA (R00405, EC 6.2.1.5). Catalysed by succinyl-CoA synthetase alpha subunit: sucD (RAB70_09085); succinyl-CoA synthetase beta subunit: sucC (RAB70_09080).
* Isocitrate <=> cis-Aconitate. Isocitrate <=> cis-Aconitate + H2O (R01900, EC 4.2.1.3). Catalysed by aconitate hydratase 2 / 2-methylisocitrate dehydratase: acnB (RAB70_14350); aconitate hydratase A / 2-methylisocitrate dehydratase: acnA (RAB70_14365).
* cis-Aconitate <=> Citrate. Citrate <=> cis-Aconitate + H2O (R01325, EC 4.2.1.3). Catalysed by aconitate hydratase 2 / 2-methylisocitrate dehydratase: acnB; aconitate hydratase A / 2-methylisocitrate dehydratase: acnA.
* Oxaloacetate + Acetyl-CoA <=> Citrate. Citrate + CoA <=> Acetyl-CoA + H2O + Oxaloacetate (R00351, EC 2.3.3.5). Catalysed by 2-methylcitrate synthase: prpC (RAB70_19305).
* 2-Oxoglutarate <=> L-Glutamate. L-Glutamate + NADP+ + H2O <=> 2-Oxoglutarate + Ammonia + NADPH + H+ (R00248, EC 1.4.1.13). Catalysed by glutamate synthase (NADPH) large chain: gltB (RAB70_04130).
* Delta1-Piperideine-2-carboxylate <=> L-Pipecolate. L-Pipecolate + NADP+ <=> Delta1-Piperideine-2-carboxylate + NADPH + H+ (R02203, EC 1.5.1.21). Catalysed by delta1-piperideine-2-carboxylate reductase: RAB70_16770.
* L-2-Aminoadipate 6-semialdehyde <=> L-2-Aminoadipate (R13037). Catalysed by L-aminoadipate-semialdehyde dehydrogenase: RAB70_14685.
* Glycine <=> L-Serine. 5,10-Methylenetetrahydrofolate + Glycine + H2O <=> Tetrahydrofolate + L-Serine (R00945, EC 2.1.2.1). Catalysed by glycine hydroxymethyltransferase: glyA (RAB70_21120).
* 2-Phospho-D-glycerate <=> Phosphoenolpyruvate. 2-Phospho-D-glycerate <=> Phosphoenolpyruvate + H2O (R00658, EC 4.2.1.11). Catalysed by enolase 1/2/3: eno (RAB70_15175).
* p-Tolualdehyde <=> Toluate. p-Tolualdehyde + NADP+ + H2O <=> Toluate + NADPH + H+ (R05289, EC 1.2.1.28). Catalysed by benzaldehyde dehydrogenase (NAD): RAB70_00645.
* 2-Methylbenzaldehyde <=> o-Toluate. 2-Methylbenzaldehyde + NADP+ + H2O <=> o-Toluate + NADPH + H+ (R05663, EC 1.2.1.28). Catalysed by benzaldehyde dehydrogenase (NAD): RAB70_00645.
* 3-Methylbenzaldehyde <=> m-Methylbenzoate. 3-Methylbenzaldehyde + NADP+ + H2O <=> m-Methylbenzoate + NADPH + H+ (R05664, EC 1.2.1.28). Catalysed by benzaldehyde dehydrogenase (NAD): RAB70_00645.
* 5-Carboxy-2-pentenoyl-CoA <=> (3S)-3-Hydroxyadipyl-CoA. 5-Carboxy-2-pentenoyl-CoA + H2O <=> (3S)-3-Hydroxyadipyl-CoA (R06942, EC 4.2.1.17). Catalysed by 3-hydroxyacyl-CoA dehydrogenase / enoyl-CoA hydratase / 3-hydroxybutyryl-CoA epimerase: RAB70_18450.
* (3S)-3-Hydroxyadipyl-CoA <=> 3-Oxoadipyl-CoA. (3S)-3-Hydroxyadipyl-CoA + NAD+ <=> 3-Oxoadipyl-CoA + NADH + H+ (R06941, EC 1.1.1.35). Catalysed by 3-hydroxyacyl-CoA dehydrogenase / enoyl-CoA hydratase / 3-hydroxybutyryl-CoA epimerase: RAB70_18450.
* 3-Oxoadipyl-CoA <=> Succinyl-CoA. Succinyl-CoA + Acetyl-CoA <=> CoA + 3-Oxoadipyl-CoA (R00829, EC 2.3.1.16, 2.3.1.174). Catalysed by acetyl-CoA acyltransferase: RAB70_13045; 3-oxoadipyl-CoA thiolase: pcaF (RAB70_04795).
* Acetate <=> Acetyl-CoA. ATP + Acetate + CoA <=> AMP + Diphosphate + Acetyl-CoA (R00235, EC 6.2.1.1). Catalysed by acetyl-CoA synthetase: acs (RAB70_02705).
* 10-Formyltetrahydrofolate <=> 5,10-Methenyltetrahydrofolate. 5,10-Methenyltetrahydrofolate + H2O <=> 10-Formyltetrahydrofolate + H+ (R01655, EC 3.5.4.9). Catalysed by methylenetetrahydrofolate dehydrogenase (NADP+) / methenyltetrahydrofolate cyclohydrolase: folD (RAB70_13125).
* 5,10-Methenyltetrahydrofolate <=> 5,10-Methylenetetrahydrofolate. 5,10-Methylenetetrahydrofolate + NADP+ <=> 5,10-Methenyltetrahydrofolate + NADPH (R01220, EC 1.5.1.5). Catalysed by methylenetetrahydrofolate dehydrogenase (NADP+) / methenyltetrahydrofolate cyclohydrolase: folD.
* 5,10-Methylenetetrahydrofolate <=> 5-Methyltetrahydrofolate. 5-Methyltetrahydrofolate + NAD+ <=> 5,10-Methylenetetrahydrofolate + NADH + H+ (R07168, EC 1.5.1.54). Catalysed by methylenetetrahydrofolate reductase (NADH): metF (RAB70_20880).
* D-Galactonate <=> 2-Dehydro-3-deoxy-D-galactonate. D-Galactonate <=> 2-Dehydro-3-deoxy-D-galactonate + H2O (R03033, EC 4.2.1.6). Catalysed by galactonate dehydratase: dgoD (RAB70_14905).
* L-Aspartate <=> 4-Phospho-L-aspartate. ATP + L-Aspartate <=> ADP + 4-Phospho-L-aspartate (R00480, EC 2.7.2.4). Catalysed by bifunctional aspartokinase / homoserine dehydrogenase 1: thrA (RAB70_14670).
* 4-Phospho-L-aspartate <=> L-Aspartate 4-semialdehyde. L-Aspartate 4-semialdehyde + Orthophosphate + NADP+ <=> 4-Phospho-L-aspartate + NADPH + H+ (R02291, EC 1.2.1.11). Catalysed by aspartate-semialdehyde dehydrogenase: RAB70_17175.
* D-Fructose 6-phosphate <=> D-Fructose 1,6-bisphosphate. ATP + D-Fructose 6-phosphate <=> ADP + D-Fructose 1,6-bisphosphate (R00756, EC 2.7.1.11). Catalysed by ATP-dependent phosphofructokinase / diphosphate-dependent phosphofructokinase: RAB70_08205.
* 6-Phospho-D-gluconate <=> 2-Dehydro-3-deoxy-6-phospho-D-gluconate. 6-Phospho-D-gluconate <=> 2-Dehydro-3-deoxy-6-phospho-D-gluconate + H2O (R02036, EC 4.2.1.12). Catalysed by phosphogluconate dehydratase: edd (RAB70_15705).
* 3-(Methylthio)propanoyl-CoA <=> 3-(Methylthio)acryloyl-CoA. 3-(Methylthio)propanoyl-CoA + Acceptor <=> 3-(Methylthio)acryloyl-CoA + Reduced acceptor (R11130, EC 1.3.99.41). Catalysed by 3-(methylsulfanyl)propanoyl-CoA dehydrogenase: RAB70_11700.
* Benzaldehyde <=> Benzoate. Benzaldehyde + NAD+ + H2O <=> Benzoate + NADH + H+ (R01419, EC 1.2.1.28). Catalysed by benzaldehyde dehydrogenase (NAD): RAB70_00645.
* 2-Methylcitrate <=> 2-Methyl-trans-aconitate. 2-Methylcitrate <=> 2-Methyl-trans-aconitate + H2O (R11263, EC 4.2.1.117). Catalysed by 2-methylcitrate dehydratase (2-methyl-trans-aconitate forming): acnD (RAB70_19300).
* 2-Methyl-trans-aconitate <=> (Z)-But-2-ene-1,2,3-tricarboxylate (R11264, EC 5.3.3.-). Catalysed by 2-methylaconitate isomerase: prpF (RAB70_19290).
* (Z)-But-2-ene-1,2,3-tricarboxylate <=> (2S,3R)-3-Hydroxybutane-1,2,3-tricarboxylate. (2S,3R)-3-Hydroxybutane-1,2,3-tricarboxylate <=> (Z)-But-2-ene-1,2,3-tricarboxylate + H2O (R04425, EC 4.2.1.99). Catalysed by aconitate hydratase 2 / 2-methylisocitrate dehydratase: acnB; aconitate hydratase A / 2-methylisocitrate dehydratase: acnA.
* Succinate <=> Succinyl-CoA. Succinyl-CoA + Acetate <=> Acetyl-CoA + Succinate (R10343, EC 2.8.3.18). Catalysed by succinyl-CoA:acetate CoA-transferase: RAB70_01355.
* (S)-Malate <=> Glyoxylate. (S)-Malate + CoA <=> Acetyl-CoA + H2O + Glyoxylate (R00472, EC 2.3.3.9). Catalysed by malate synthase: aceB (RAB70_04645).
* Pyruvate <=> Phosphoenolpyruvate. ATP + Pyruvate <=> ADP + Phosphoenolpyruvate (R00200, EC 2.7.1.40). Catalysed by pyruvate kinase: pyk (RAB70_08730).
* Pyruvate <=> Acetyl-CoA. Pyruvate + CoA + NAD+ <=> Acetyl-CoA + CO2 + NADH + H+ (R00209, EC 1.2.1.104). Catalysed by pyruvate dehydrogenase E1 component: aceE (RAB70_01260); dihydrolipoyl dehydrogenase: lpdA (RAB70_00570), lpdA (RAB70_12330); pyruvate dehydrogenase E2 component (dihydrolipoyllysine-residue acetyltransferase): aceF (RAB70_00575).
* 4-Methylcatechol <=> 3-Methyl-cis,cis-hexadienedioate. 4-Methylcatechol + Oxygen <=> 3-Methyl-cis,cis-hexadienedioate (R05299, EC 1.13.11.1). Catalysed by catechol 1,2-dioxygenase: catA.
* L-Glutamate <=> L-Glutamine. 2 L-Glutamate + NADP+ <=> L-Glutamine + 2-Oxoglutarate + NADPH + H+ (R00114, EC 1.4.1.13). Catalysed by glutamate synthase (NADPH) large chain: gltB.
* 2-Oxoglutarate <=> Succinyl-CoA. 2-Oxoglutarate + CoA + NAD+ <=> Succinyl-CoA + CO2 + NADH + H+ (R08549, EC 1.2.1.105). Catalysed by 2-oxoglutarate dehydrogenase E1 component: RAB70_12340; dihydrolipoyl dehydrogenase: lpdA; 2-oxoglutarate dehydrogenase E2 component (dihydrolipoamide succinyltransferase): sucB (RAB70_12335).
* L-Glutamate <=> L-Glutamyl-tRNA(Glu). tRNA(Glu) + L-Glutamate + ATP <=> L-Glutamyl-tRNA(Glu) + Diphosphate + AMP (R05578, EC 6.1.1.17). Catalysed by glutamyl-tRNA synthetase: gltX (RAB70_16285).
